One subsystem of Path2Models BMID000000140598, a genome-scale metabolic model of Natranaerobius thermophilus (strain ATCC BAA-1301 / DSM 18059 / JW/NM-WN-LF): 3 reactions and 2 genes.
The model assigns no subsystems; reactions are grouped by the KEGG pathway of their KEGG reaction, so a group may be only a fragment of its pathway. Arrows are two-way because the pipeline did not curate directions.

1. butanoyl-CoA:acetyl-CoA C-butanoyltransferase, EC 2.3.1.155, 2.3.1.16, 2.3.1.9
   CoA + 3-oxohexanoyl-CoA <-> acetyl-CoA(4-) + butanoyl-CoA  (intracellular)
   Genes: Nther_1908

2. trans-Hex-2-enoyl-CoA reductase, EC 1.3.1.38, 1.3.1.8
   H(+) + NADPH + trans-hex-2-enoyl-CoA <-> NADP(+) + hexanoyl-CoA  (intracellular)
   Genes: Nther_1881

3. (S)-Hydroxydecanoyl-CoA hydro-lyase, EC 4.2.1.17, 4.2.1.74
   H2O + trans-dec-2-enoyl-CoA <-> (S)-3-hydroxydecanoyl-CoA  (intracellular)

Subsystem: Fatty acid elongation